A KEGG organism pathway
Organism: Erwinia sp. LJJL01 (Prokaryotes > Bacteria > Enterobacteria > Erwinia)
Derived from the reference map by orthology, which does not show that the pathway is active here.
Only part of this genome's gene assignments is listed here.

## Reaction sequence 1 (genes listed for only part of it)
1) Oxaloacetate + Acetyl-CoA => Citrate. Reaction R00351.
2) Citrate => Isocitrate. Citrate <=> cis-Aconitate + H2O (R01325, EC 4.2.1.3). Catalysed by aconitate hydratase 2 / 2-methylisocitrate dehydratase: acnB (ACLI4M_14035). Then: Isocitrate <=> cis-Aconitate + H2O (R01900, EC 4.2.1.3). Catalysed by aconitate hydratase 2 / 2-methylisocitrate dehydratase: acnB. Alternatively: Citrate <=> Isocitrate (R01324, EC 4.2.1.3). Catalysed by aconitate hydratase 2 / 2-methylisocitrate dehydratase: acnB.
3) Isocitrate => 2-Oxoglutarate. Isocitrate + NADP+ <=> Oxalosuccinate + NADPH + H+ (R01899, EC 1.1.1.42). Catalysed by isocitrate dehydrogenase: icd (ACLI4M_22675). Then: Oxalosuccinate <=> 2-Oxoglutarate + CO2 (R00268, EC 1.1.1.42). Catalysed by isocitrate dehydrogenase: icd. Alternatively: Isocitrate + NADP+ <=> 2-Oxoglutarate + CO2 + NADPH + H+ (R00267, EC 1.1.1.42). Catalysed by isocitrate dehydrogenase: icd.

## Reaction sequence 2
1) L-Glutamate => N-Acetyl-L-glutamate. Acetyl-CoA + L-Glutamate <=> CoA + N-Acetyl-L-glutamate (R00259, EC 2.3.1.1). Catalysed by amino-acid N-acetyltransferase: argA (ACLI4M_05000).
2) N-Acetyl-L-glutamate => N-Acetyl-L-glutamate 5-phosphate. ATP + N-Acetyl-L-glutamate <=> ADP + N-Acetyl-L-glutamate 5-phosphate (R02649, EC 2.7.2.8). Catalysed by acetylglutamate kinase: argB (ACLI4M_10370).
3) N-Acetyl-L-glutamate 5-phosphate => N-Acetyl-L-glutamate 5-semialdehyde. N-Acetyl-L-glutamate 5-semialdehyde + Orthophosphate + NADP+ <=> N-Acetyl-L-glutamate 5-phosphate + NADPH + H+ (R03443, EC 1.2.1.38). Catalysed by N-acetyl-gamma-glutamyl-phosphate reductase: argC (ACLI4M_22530).
4) N-Acetyl-L-glutamate 5-semialdehyde => N-Acetylornithine. N-Acetylornithine + 2-Oxoglutarate <=> N-Acetyl-L-glutamate 5-semialdehyde + L-Glutamate (R02283, EC 2.6.1.11). Catalysed by acetylornithine/N-succinyldiaminopimelate aminotransferase: argD (ACLI4M_08005).
5) N-Acetylornithine => L-Ornithine. N-Acetylornithine + H2O <=> Acetate + L-Ornithine (R00669, EC 3.5.1.16). Catalysed by acetylornithine deacetylase: argE (ACLI4M_10365).

## Reaction sequence 3 (genes listed for only part of it)
1) Pyruvate => (R)-2-Methylmalate. Reaction R07399.
2) (R)-2-Methylmalate => 2-Methylmaleate. (R)-2-Methylmalate <=> 2-Methylmaleate + H2O (R03896, EC 4.2.1.35). Catalysed by 3-isopropylmalate/(R)-2-methylmalate dehydratase large subunit: leuC (ACLI4M_13630); 3-isopropylmalate/(R)-2-methylmalate dehydratase small subunit: leuD (ACLI4M_13625).
3) 2-Methylmaleate => D-erythro-3-Methylmalate. 2-Methylmaleate + H2O <=> D-erythro-3-Methylmalate (R03898, EC 4.2.1.35). Catalysed by 3-isopropylmalate/(R)-2-methylmalate dehydratase large subunit: leuC; 3-isopropylmalate/(R)-2-methylmalate dehydratase small subunit: leuD.
4) D-erythro-3-Methylmalate => 2-Oxobutanoate. 2-Oxobutanoate + CO2 + NADH + H+ <=> D-erythro-3-Methylmalate + NAD+ (R00994, EC 1.1.1.85). Catalysed by 3-isopropylmalate dehydrogenase: leuB (ACLI4M_13635).

## Reaction sequence 4 (genes listed for only part of it)
1) 3-Methyl-2-oxobutanoic acid + Acetyl-CoA => alpha-Isopropylmalate. Reaction R01213.
2) alpha-Isopropylmalate => (2R,3S)-3-Isopropylmalate. alpha-Isopropylmalate <=> 2-Isopropylmaleate + H2O (R03968, EC 4.2.1.33). Catalysed by 3-isopropylmalate/(R)-2-methylmalate dehydratase large subunit: leuC; 3-isopropylmalate/(R)-2-methylmalate dehydratase small subunit: leuD. Then: (2R,3S)-3-Isopropylmalate <=> 2-Isopropylmaleate + H2O (R04001, EC 4.2.1.33). Catalysed by 3-isopropylmalate/(R)-2-methylmalate dehydratase large subunit: leuC; 3-isopropylmalate/(R)-2-methylmalate dehydratase small subunit: leuD.
3) (2R,3S)-3-Isopropylmalate => 4-Methyl-2-oxopentanoate. (2R,3S)-3-Isopropylmalate + NAD+ <=> (2S)-2-Isopropyl-3-oxosuccinate + NADH + H+ (R04426, EC 1.1.1.85). Catalysed by 3-isopropylmalate dehydrogenase: leuB. Then: 4-Methyl-2-oxopentanoate + CO2 <=> (2S)-2-Isopropyl-3-oxosuccinate (R01652). Non-enzymatic.

## Further reactions
Pyruvate => (S)-2-Acetolactate. (S)-2-Acetolactate + CO2 <=> 2 Pyruvate (R00226, EC 2.2.1.6). Catalysed by acetolactate synthase I/II/III large subunit: alsS (ACLI4M_09765); acetolactate synthase I/III small subunit: ilvN (ACLI4M_13655); acetolactate synthase II small subunit: ilvM (ACLI4M_10480).
2-Oxobutanoate => (S)-2-Aceto-2-hydroxybutanoate. Pyruvate + 2-Oxobutanoate <=> (S)-2-Aceto-2-hydroxybutanoate + CO2 (R08648, EC 2.2.1.6). Catalysed by acetolactate synthase I/II/III large subunit: alsS; acetolactate synthase I/III small subunit: ilvN; acetolactate synthase II small subunit: ilvM.
L-Aspartate => 4-Phospho-L-aspartate. ATP + L-Aspartate <=> ADP + 4-Phospho-L-aspartate (R00480, EC 2.7.2.4). Catalysed by aspartate kinase: lysC (ACLI4M_11210).
4-Phospho-L-aspartate => L-Aspartate 4-semialdehyde. L-Aspartate 4-semialdehyde + Orthophosphate + NADP+ <=> 4-Phospho-L-aspartate + NADPH + H+ (R02291, EC 1.2.1.11). Catalysed by aspartate-semialdehyde dehydrogenase: asd (ACLI4M_08245).
2-Oxoglutarate => Succinyl-CoA. 2-Oxoglutarate + CoA + NAD+ <=> Succinyl-CoA + CO2 + NADH + H+ (R08549, EC 1.2.1.105). Catalysed by 2-oxoglutarate dehydrogenase E1 component: sucA (ACLI4M_16415); dihydrolipoyl dehydrogenase: lpdA (ACLI4M_13955); 2-oxoglutarate dehydrogenase E2 component (dihydrolipoamide succinyltransferase): odhB (ACLI4M_16420).
2-Oxoadipate => Glutaryl-CoA. 2-Oxoadipate + CoA + NAD+ <=> Glutaryl-CoA + CO2 + NADH + H+ (R01933, EC 1.2.1.-). Catalysed by dihydrolipoyl dehydrogenase: lpdA; 2-oxoglutarate dehydrogenase E2 component (dihydrolipoamide succinyltransferase): odhB.
Pyruvate => Acetyl-CoA. Pyruvate + CoA + NAD+ <=> Acetyl-CoA + CO2 + NADH + H+ (R00209, EC 1.2.1.104). Catalysed by pyruvate dehydrogenase E1 component: aceE (ACLI4M_13945); dihydrolipoyl dehydrogenase: lpdA; pyruvate dehydrogenase E2 component (dihydrolipoyllysine-residue acetyltransferase): aceF (ACLI4M_13950).
3-Methyl-2-oxobutanoic acid => 2-Methylpropanoyl-CoA. 3-Methyl-2-oxobutanoic acid + CoA + NAD+ <=> 2-Methylpropanoyl-CoA + CO2 + NADH + H+ (R01210, EC 1.2.1.25). Catalysed by dihydrolipoyl dehydrogenase: lpdA.
(S)-3-Methyl-2-oxopentanoic acid => (S)-2-Methylbutanoyl-CoA. (S)-3-Methyl-2-oxopentanoic acid + CoA + NAD+ <=> (S)-2-Methylbutanoyl-CoA + CO2 + NADH + H+ (R03171, EC 1.2.1.25). Catalysed by dihydrolipoyl dehydrogenase: lpdA.
alpha-Isopropylmalate => (2R,3S)-3-Isopropylmalate. (2R,3S)-3-Isopropylmalate <=> alpha-Isopropylmalate (R10170, EC 4.2.1.33). Catalysed by 3-isopropylmalate/(R)-2-methylmalate dehydratase large subunit: leuC; 3-isopropylmalate/(R)-2-methylmalate dehydratase small subunit: leuD.
(2R,3S)-3-Isopropylmalate => 4-Methyl-2-oxopentanoate. (2R,3S)-3-Isopropylmalate + NAD+ <=> 4-Methyl-2-oxopentanoate + CO2 + NADH + H+ (R10052, EC 1.1.1.85). Catalysed by 3-isopropylmalate dehydrogenase: leuB.
4-Methyl-2-oxopentanoate => 3-Methylbutanoyl-CoA. 4-Methyl-2-oxopentanoate + CoA + NAD+ <=> 3-Methylbutanoyl-CoA + CO2 + NADH + H+ (R01651, EC 1.2.1.25). Catalysed by dihydrolipoyl dehydrogenase: lpdA.
2-(2'-Methylthio)ethylmalic acid <=> 3-(2'-Methylthio)ethylmalic acid (R08620, EC 4.2.1.170). Catalysed by 3-isopropylmalate/(R)-2-methylmalate dehydratase large subunit: leuC.
2-(3'-Methylthio)propylmalic acid <=> 3-(3'-Methylthio)propylmalic acid (R08624, EC 4.2.1.170). Catalysed by 3-isopropylmalate/(R)-2-methylmalate dehydratase large subunit: leuC.
2-(4'-Methylthio)butylmalic acid <=> 3-(4'-Methylthio)butylmalic acid (R08628, EC 4.2.1.170). Catalysed by 3-isopropylmalate/(R)-2-methylmalate dehydratase large subunit: leuC.
2-(5'-Methylthio)pentylmalic acid <=> 3-(5'-Methylthio)pentylmalic acid (R08634, EC 4.2.1.170). Catalysed by 3-isopropylmalate/(R)-2-methylmalate dehydratase large subunit: leuC.
2-(6'-Methylthio)hexylmalic acid <=> 3-(6'-Methylthio)hexylmalic acid (R08641, EC 4.2.1.170). Catalysed by 3-isopropylmalate/(R)-2-methylmalate dehydratase large subunit: leuC.
2-(7'-Methylthio)heptylmalic acid <=> 3-(7'-Methylthio)heptylmalic acid (R08645, EC 4.2.1.170). Catalysed by 3-isopropylmalate/(R)-2-methylmalate dehydratase large subunit: leuC.

This pathway is 2-Oxocarboxylic acid metabolism - Erwinia sp. LJJL01.
KEGG pathway erwl01210
Class: Pathway map

## Modules complete in this genome
Ornithine biosynthesis, glutamate => ornithine (M00028)
Citrate cycle, first carbon oxidation, oxaloacetate => 2-oxoglutarate (M00010)
Citrate cycle, second carbon oxidation, 2-oxoglutarate => oxaloacetate (M00011)
Pyruvate oxidation, pyruvate => acetyl-CoA (M00307)
